Fatty acid metabolism - Staphylococcus aureus subsp. aureus ED133
KEGG pathway sue01212
Organism: Staphylococcus aureus subsp. aureus ED133 (Prokaryotes > Bacteria > Bacilli > Staphylococcus)
Derived from the reference map by orthology, which does not show that the pathway is active here.
Class: Pathway map

## Fatty acid biosynthesis, elongation (module M00083, complete in this genome)
1) Acetyl-[acyl-carrier protein] + Malonyl-[acyl-carrier protein] => Acetoacetyl-[acp]. Acetyl-[acyl-carrier protein] + Malonyl-[acyl-carrier protein] <=> Acetoacetyl-[acp] + CO2 + Acyl-carrier protein (R04355, EC 2.3.1.179). Catalysed by 3-oxoacyl-[acyl-carrier-protein] synthase II: SAOV_0930.
2) Acetoacetyl-[acp] => (3R)-3-Hydroxybutanoyl-[acyl-carrier protein]. (3R)-3-Hydroxybutanoyl-[acyl-carrier protein] + NADP+ <=> Acetoacetyl-[acp] + NADPH + H+ (R04533, EC 1.1.1.100). Catalysed by 3-oxoacyl-[acyl-carrier protein] reductase: SAOV_1234, SAOV_1282.
3) (3R)-3-Hydroxybutanoyl-[acyl-carrier protein] => But-2-enoyl-[acyl-carrier protein]. (3R)-3-Hydroxybutanoyl-[acyl-carrier protein] <=> But-2-enoyl-[acyl-carrier protein] + H2O (R04428, EC 4.2.1.59). Catalysed by 3-hydroxyacyl-[acyl-carrier-protein] dehydratase: SAOV_2140c.
4) But-2-enoyl-[acyl-carrier protein] => Butyryl-[acp]. Butyryl-[acp] + NAD+ <=> But-2-enoyl-[acyl-carrier protein] + NADH + H+ (R04429, EC 1.3.1.9). Catalysed by enoyl-[acyl-carrier protein] reductase I: SAOV_0956. Alternatively: Butyryl-[acp] + NADP+ <=> But-2-enoyl-[acyl-carrier protein] + NADPH + H+ (R04430, EC 1.3.1.10). Catalysed by enoyl-[acyl-carrier protein] reductase I: SAOV_0956.
5) Butyryl-[acp] + Malonyl-[acyl-carrier protein] => 3-Oxohexanoyl-[acp]. Butyryl-[acp] + Malonyl-[acyl-carrier protein] <=> 3-Oxohexanoyl-[acp] + CO2 + Acyl-carrier protein (R04952, EC 2.3.1.179). Catalysed by 3-oxoacyl-[acyl-carrier-protein] synthase II: SAOV_0930.
6) 3-Oxohexanoyl-[acp] => (3R)-3-Hydroxyhexanoyl-[acyl-carrier protein]. (3R)-3-Hydroxyhexanoyl-[acyl-carrier protein] + NADP+ <=> 3-Oxohexanoyl-[acp] + NADPH + H+ (R04953, EC 1.1.1.100). Catalysed by 3-oxoacyl-[acyl-carrier protein] reductase: SAOV_1234, SAOV_1282.
7) (3R)-3-Hydroxyhexanoyl-[acyl-carrier protein] => trans-Hex-2-enoyl-[acp]. (3R)-3-Hydroxyhexanoyl-[acyl-carrier protein] <=> trans-Hex-2-enoyl-[acp] + H2O (R04954, EC 4.2.1.59). Catalysed by 3-hydroxyacyl-[acyl-carrier-protein] dehydratase: SAOV_2140c.
8) trans-Hex-2-enoyl-[acp] => Hexanoyl-[acp]. Hexanoyl-[acp] + NAD+ <=> trans-Hex-2-enoyl-[acp] + NADH + H+ (R04955, EC 1.3.1.9). Catalysed by enoyl-[acyl-carrier protein] reductase I: SAOV_0956. Alternatively: Hexanoyl-[acp] + NADP+ <=> trans-Hex-2-enoyl-[acp] + NADPH + H+ (R04956, EC 1.3.1.10). Catalysed by enoyl-[acyl-carrier protein] reductase I: SAOV_0956.
9) Hexanoyl-[acp] + Malonyl-[acyl-carrier protein] => 3-Oxooctanoyl-[acp]. Hexanoyl-[acp] + Malonyl-[acyl-carrier protein] <=> 3-Oxooctanoyl-[acp] + CO2 + Acyl-carrier protein (R04957, EC 2.3.1.179). Catalysed by 3-oxoacyl-[acyl-carrier-protein] synthase II: SAOV_0930.
10) 3-Oxooctanoyl-[acp] => (3R)-3-Hydroxyoctanoyl-[acyl-carrier protein]. (3R)-3-Hydroxyoctanoyl-[acyl-carrier protein] + NADP+ <=> 3-Oxooctanoyl-[acp] + NADPH + H+ (R04536, EC 1.1.1.100). Catalysed by 3-oxoacyl-[acyl-carrier protein] reductase: SAOV_1234, SAOV_1282.
11) (3R)-3-Hydroxyoctanoyl-[acyl-carrier protein] => trans-Oct-2-enoyl-[acp]. (3R)-3-Hydroxyoctanoyl-[acyl-carrier protein] <=> trans-Oct-2-enoyl-[acp] + H2O (R04537, EC 4.2.1.59). Catalysed by 3-hydroxyacyl-[acyl-carrier-protein] dehydratase: SAOV_2140c.
12) trans-Oct-2-enoyl-[acp] => Octanoyl-[acp]. Octanoyl-[acp] + NAD+ <=> trans-Oct-2-enoyl-[acp] + NADH + H+ (R04958, EC 1.3.1.9). Catalysed by enoyl-[acyl-carrier protein] reductase I: SAOV_0956. Alternatively: Octanoyl-[acp] + NADP+ <=> trans-Oct-2-enoyl-[acp] + NADPH + H+ (R04959, EC 1.3.1.10). Catalysed by enoyl-[acyl-carrier protein] reductase I: SAOV_0956.
13) Octanoyl-[acp] + Malonyl-[acyl-carrier protein] => 3-Oxodecanoyl-[acp]. Octanoyl-[acp] + Malonyl-[acyl-carrier protein] <=> 3-Oxodecanoyl-[acp] + CO2 + Acyl-carrier protein (R04960, EC 2.3.1.179). Catalysed by 3-oxoacyl-[acyl-carrier-protein] synthase II: SAOV_0930.
14) 3-Oxodecanoyl-[acp] => (3R)-3-Hydroxydecanoyl-[acyl-carrier protein]. (3R)-3-Hydroxydecanoyl-[acyl-carrier protein] + NADP+ <=> 3-Oxodecanoyl-[acp] + NADPH (R04534, EC 1.1.1.100). Catalysed by 3-oxoacyl-[acyl-carrier protein] reductase: SAOV_1234, SAOV_1282.
15) (3R)-3-Hydroxydecanoyl-[acyl-carrier protein] => trans-Dec-2-enoyl-[acp]. (3R)-3-Hydroxydecanoyl-[acyl-carrier protein] <=> trans-Dec-2-enoyl-[acp] + H2O (R04535, EC 4.2.1.59). Catalysed by 3-hydroxyacyl-[acyl-carrier-protein] dehydratase: SAOV_2140c.
16) trans-Dec-2-enoyl-[acp] => Decanoyl-[acp]. Decanoyl-[acp] + NAD+ <=> trans-Dec-2-enoyl-[acp] + NADH + H+ (R04961, EC 1.3.1.9). Catalysed by enoyl-[acyl-carrier protein] reductase I: SAOV_0956. Alternatively: Decanoyl-[acp] + NADP+ <=> trans-Dec-2-enoyl-[acp] + NADPH + H+ (R04962, EC 1.3.1.10). Catalysed by enoyl-[acyl-carrier protein] reductase I: SAOV_0956.
17) Decanoyl-[acp] + Malonyl-[acyl-carrier protein] => 3-Oxododecanoyl-[acp]. Decanoyl-[acp] + Malonyl-[acyl-carrier protein] <=> 3-Oxododecanoyl-[acp] + CO2 + Acyl-carrier protein (R04963, EC 2.3.1.179). Catalysed by 3-oxoacyl-[acyl-carrier-protein] synthase II: SAOV_0930.
18) 3-Oxododecanoyl-[acp] => (3R)-3-Hydroxydodecanoyl-[acyl-carrier protein]. (3R)-3-Hydroxydodecanoyl-[acyl-carrier protein] + NADP+ <=> 3-Oxododecanoyl-[acp] + NADPH + H+ (R04964, EC 1.1.1.100). Catalysed by 3-oxoacyl-[acyl-carrier protein] reductase: SAOV_1234, SAOV_1282.
19) (3R)-3-Hydroxydodecanoyl-[acyl-carrier protein] => trans-Dodec-2-enoyl-[acp]. (3R)-3-Hydroxydodecanoyl-[acyl-carrier protein] <=> trans-Dodec-2-enoyl-[acp] + H2O (R04965, EC 4.2.1.59). Catalysed by 3-hydroxyacyl-[acyl-carrier-protein] dehydratase: SAOV_2140c.
20) trans-Dodec-2-enoyl-[acp] => Dodecanoyl-[acyl-carrier protein]. Dodecanoyl-[acyl-carrier protein] + NAD+ <=> trans-Dodec-2-enoyl-[acp] + NADH + H+ (R04724, EC 1.3.1.9). Catalysed by enoyl-[acyl-carrier protein] reductase I: SAOV_0956. Alternatively: Dodecanoyl-[acyl-carrier protein] + NADP+ <=> trans-Dodec-2-enoyl-[acp] + NADPH + H+ (R04725, EC 1.3.1.10). Catalysed by enoyl-[acyl-carrier protein] reductase I: SAOV_0956.
21) Dodecanoyl-[acyl-carrier protein] + Malonyl-[acyl-carrier protein] => 3-Oxotetradecanoyl-[acp]. Dodecanoyl-[acyl-carrier protein] + Malonyl-[acyl-carrier protein] <=> 3-Oxotetradecanoyl-[acp] + CO2 + Acyl-carrier protein (R04726, EC 2.3.1.179). Catalysed by 3-oxoacyl-[acyl-carrier-protein] synthase II: SAOV_0930.
22) 3-Oxotetradecanoyl-[acp] => (3R)-3-Hydroxytetradecanoyl-[acyl-carrier protein]. (3R)-3-Hydroxytetradecanoyl-[acyl-carrier protein] + NADP+ <=> 3-Oxotetradecanoyl-[acp] + NADPH + H+ (R04566, EC 1.1.1.100). Catalysed by 3-oxoacyl-[acyl-carrier protein] reductase: SAOV_1234, SAOV_1282.
23) (3R)-3-Hydroxytetradecanoyl-[acyl-carrier protein] => trans-Tetradec-2-enoyl-[acp]. (3R)-3-Hydroxytetradecanoyl-[acyl-carrier protein] <=> trans-Tetradec-2-enoyl-[acp] + H2O (R04568, EC 4.2.1.59). Catalysed by 3-hydroxyacyl-[acyl-carrier-protein] dehydratase: SAOV_2140c.
24) trans-Tetradec-2-enoyl-[acp] => Tetradecanoyl-[acp]. Tetradecanoyl-[acp] + NAD+ <=> trans-Tetradec-2-enoyl-[acp] + NADH + H+ (R04966, EC 1.3.1.9). Catalysed by enoyl-[acyl-carrier protein] reductase I: SAOV_0956. Alternatively: Tetradecanoyl-[acp] + NADP+ <=> trans-Tetradec-2-enoyl-[acp] + NADPH + H+ (R04967, EC 1.3.1.10). Catalysed by enoyl-[acyl-carrier protein] reductase I: SAOV_0956.
25) Tetradecanoyl-[acp] + Malonyl-[acyl-carrier protein] => 3-Oxohexadecanoyl-[acp]. Tetradecanoyl-[acp] + Malonyl-[acyl-carrier protein] <=> 3-Oxohexadecanoyl-[acp] + CO2 + Acyl-carrier protein (R04968, EC 2.3.1.179). Catalysed by 3-oxoacyl-[acyl-carrier-protein] synthase II: SAOV_0930.
26) 3-Oxohexadecanoyl-[acp] => (3R)-3-Hydroxypalmitoyl-[acyl-carrier protein]. (3R)-3-Hydroxypalmitoyl-[acyl-carrier protein] + NADP+ <=> 3-Oxohexadecanoyl-[acp] + NADPH + H+ (R04543, EC 1.1.1.100). Catalysed by 3-oxoacyl-[acyl-carrier protein] reductase: SAOV_1234, SAOV_1282.
27) (3R)-3-Hydroxypalmitoyl-[acyl-carrier protein] => trans-Hexadec-2-enoyl-[acp]. (3R)-3-Hydroxypalmitoyl-[acyl-carrier protein] <=> trans-Hexadec-2-enoyl-[acp] + H2O (R04544, EC 4.2.1.59). Catalysed by 3-hydroxyacyl-[acyl-carrier-protein] dehydratase: SAOV_2140c.
28) trans-Hexadec-2-enoyl-[acp] => Hexadecanoyl-[acp]. Hexadecanoyl-[acp] + NAD+ <=> trans-Hexadec-2-enoyl-[acp] + NADH + H+ (R04969, EC 1.3.1.9). Catalysed by enoyl-[acyl-carrier protein] reductase I: SAOV_0956. Alternatively: Hexadecanoyl-[acp] + NADP+ <=> trans-Hexadec-2-enoyl-[acp] + NADPH + H+ (R04970, EC 1.3.1.10). Catalysed by enoyl-[acyl-carrier protein] reductase I: SAOV_0956.

## Fatty acid biosynthesis, initiation (module M00082, complete in this genome)
1) Acetyl-CoA => Malonyl-CoA. ATP + Acetyl-CoA + HCO3- <=> ADP + Orthophosphate + Malonyl-CoA (R00742, EC 6.4.1.2). Catalysed by acetyl-CoA carboxylase, biotin carboxylase subunit: SAOV_1527, accC_1 (SAOV_1604); acetyl-CoA carboxylase carboxyl transferase subunit alpha: accA (SAOV_1687); acetyl-CoA carboxylase carboxyl transferase subunit beta: accD (SAOV_1688); acetyl-CoA carboxylase biotin carboxyl carrier protein: accB (SAOV_1528), accB_1 (SAOV_1605).
2) Malonyl-CoA => Malonyl-[acyl-carrier protein]. Malonyl-CoA + Acyl-carrier protein <=> CoA + Malonyl-[acyl-carrier protein] (R01626, EC 2.3.1.39). Catalysed by [acyl-carrier-protein] S-malonyltransferase: SAOV_1233.
3) From the substrate of step 1: Acetyl-CoA => Acetyl-[acyl-carrier protein]. Reaction R01624. No gene is listed for this step.
4) Acetyl-[acyl-carrier protein] + Malonyl-[acyl-carrier protein] => Acetoacetyl-[acp]. Reaction R04355 (SAOV_0930), as in step 1 of module M00083.
* Alternative to steps 3-4: Acetyl-CoA + Malonyl-[acyl-carrier protein] => Acetoacetyl-[acp]. Acetyl-CoA + Malonyl-[acyl-carrier protein] <=> Acetoacetyl-[acp] + CoA + CO2 (R10707, EC 2.3.1.180). Catalysed by 3-oxoacyl-[acyl-carrier-protein] synthase III: SAOV_0929.

## Further reactions
* (S)-3-Hydroxyhexadecanoyl-CoA <=> 3-Oxopalmitoyl-CoA. (S)-3-Hydroxyhexadecanoyl-CoA + NAD+ <=> 3-Oxopalmitoyl-CoA + NADH + H+ (R04737, EC 1.1.1.35). Catalysed by 3-hydroxyacyl-CoA dehydrogenase: SAOV_0169.
* 3-Oxopalmitoyl-CoA <=> Tetradecanoyl-CoA + Acetyl-CoA. Tetradecanoyl-CoA + Acetyl-CoA <=> CoA + 3-Oxopalmitoyl-CoA (R03991, EC 2.3.1.16). Catalysed by acetyl-CoA acyltransferase: SAOV_0168.
* (S)-3-Hydroxytetradecanoyl-CoA <=> 3-Oxotetradecanoyl-CoA. (S)-3-Hydroxytetradecanoyl-CoA + NAD+ <=> 3-Oxotetradecanoyl-CoA + NADH (R04739, EC 1.1.1.35). Catalysed by 3-hydroxyacyl-CoA dehydrogenase: SAOV_0169.
* 3-Oxotetradecanoyl-CoA <=> Lauroyl-CoA + Acetyl-CoA. Lauroyl-CoA + Acetyl-CoA <=> CoA + 3-Oxotetradecanoyl-CoA (R03858, EC 2.3.1.16). Catalysed by acetyl-CoA acyltransferase: SAOV_0168.
* (S)-3-Hydroxydodecanoyl-CoA <=> 3-Oxododecanoyl-CoA. (S)-3-Hydroxydodecanoyl-CoA + NAD+ <=> 3-Oxododecanoyl-CoA + NADH + H+ (R04741, EC 1.1.1.35). Catalysed by 3-hydroxyacyl-CoA dehydrogenase: SAOV_0169.
* 3-Oxododecanoyl-CoA <=> Decanoyl-CoA + Acetyl-CoA. Decanoyl-CoA + Acetyl-CoA <=> CoA + 3-Oxododecanoyl-CoA (R04742, EC 2.3.1.16). Catalysed by acetyl-CoA acyltransferase: SAOV_0168.
* (S)-Hydroxydecanoyl-CoA <=> 3-Oxodecanoyl-CoA. (S)-Hydroxydecanoyl-CoA + NAD+ <=> 3-Oxodecanoyl-CoA + NADH + H+ (R04743, EC 1.1.1.35). Catalysed by 3-hydroxyacyl-CoA dehydrogenase: SAOV_0169.
* 3-Oxodecanoyl-CoA <=> Octanoyl-CoA + Acetyl-CoA. Octanoyl-CoA + Acetyl-CoA <=> CoA + 3-Oxodecanoyl-CoA (R03778, EC 2.3.1.16). Catalysed by acetyl-CoA acyltransferase: SAOV_0168.
* (S)-3-Hydroxyoctanoyl-CoA <=> 3-Oxooctanoyl-CoA. (S)-3-Hydroxyoctanoyl-CoA + NAD+ <=> 3-Oxooctanoyl-CoA + NADH + H+ (R04745, EC 1.1.1.35). Catalysed by 3-hydroxyacyl-CoA dehydrogenase: SAOV_0169.
* 3-Oxooctanoyl-CoA <=> Hexanoyl-CoA + Acetyl-CoA. Hexanoyl-CoA + Acetyl-CoA <=> CoA + 3-Oxooctanoyl-CoA (R04747, EC 2.3.1.16). Catalysed by acetyl-CoA acyltransferase: SAOV_0168.
* (S)-Hydroxyhexanoyl-CoA <=> 3-Oxohexanoyl-CoA. (S)-Hydroxyhexanoyl-CoA + NAD+ <=> 3-Oxohexanoyl-CoA + NADH + H+ (R04748, EC 1.1.1.35). Catalysed by 3-hydroxyacyl-CoA dehydrogenase: SAOV_0169.
* 3-Oxohexanoyl-CoA <=> Butanoyl-CoA + Acetyl-CoA. Acetyl-CoA + Butanoyl-CoA <=> CoA + 3-Oxohexanoyl-CoA (R01177, EC 2.3.1.16, 2.3.1.9). Catalysed by acetyl-CoA C-acetyltransferase: SAOV_0378, SAOV_0610; acetyl-CoA acyltransferase: SAOV_0168.
* (S)-3-Hydroxybutanoyl-CoA <=> Acetoacetyl-CoA. (S)-3-Hydroxybutanoyl-CoA + NAD+ <=> Acetoacetyl-CoA + NADH + H+ (R01975, EC 1.1.1.35). Catalysed by 3-hydroxyacyl-CoA dehydrogenase: SAOV_0169.
* Acetoacetyl-CoA <=> Acetyl-CoA. 2 Acetyl-CoA <=> CoA + Acetoacetyl-CoA (R00238, EC 2.3.1.16, 2.3.1.9). Catalysed by acetyl-CoA C-acetyltransferase: SAOV_0378, SAOV_0610; acetyl-CoA acyltransferase: SAOV_0168.
* Hexadecanoic acid => Palmitoyl-CoA. ATP + Hexadecanoic acid + CoA <=> AMP + Palmitoyl-CoA + Diphosphate (R01280, EC 6.2.1.3). Catalysed by long-chain-fatty-acid---CoA ligase: SAOV_0171.
* Hexadecanoyl-[acp] => 3-Oxostearoyl-[acp]. Hexadecanoyl-[acp] + Malonyl-[acyl-carrier protein] <=> 3-Oxostearoyl-[acp] + Acyl-carrier protein + CO2 (R07762, EC 2.3.1.179). Catalysed by 3-oxoacyl-[acyl-carrier-protein] synthase II: SAOV_0930.
* 3-Oxostearoyl-[acp] => (3R)-3-Hydroxyoctadecanoyl-[acyl-carrier protein]. 3-Oxostearoyl-[acp] + NADPH + H+ <=> (3R)-3-Hydroxyoctadecanoyl-[acyl-carrier protein] + NADP+ (R07763, EC 1.1.1.100). Catalysed by 3-oxoacyl-[acyl-carrier protein] reductase: SAOV_1234, SAOV_1282.
* (3R)-3-Hydroxyoctadecanoyl-[acyl-carrier protein] => (2E)-Octadecenoyl-[acp]. (3R)-3-Hydroxyoctadecanoyl-[acyl-carrier protein] <=> (2E)-Octadecenoyl-[acp] + H2O (R07764, EC 2.3.1.-, 4.2.1.-). Catalysed by 3-hydroxyacyl-[acyl-carrier-protein] dehydratase: SAOV_2140c.
* (2E)-Octadecenoyl-[acp] => Octadecanoyl-[acyl-carrier protein]. (2E)-Octadecenoyl-[acp] + NADH + H+ <=> Octadecanoyl-[acyl-carrier protein] + NAD+ (R07765, EC 1.3.1.9). Catalysed by enoyl-[acyl-carrier protein] reductase I: SAOV_0956.

## Modules complete in this genome
* beta-Oxidation, acyl-CoA synthesis (M00086)
* Fatty acid biosynthesis, initiation (M00082)
* Fatty acid biosynthesis, elongation (M00083)
